Path2Models BMID000000142105: Biosynthesis of siderophore group nonribosomal peptides
Organism: Acidovorax sp. KKS102
1 reaction and 1 gene.
The model assigns no subsystems; reactions are grouped by the KEGG pathway of their KEGG reaction, so a group may be only a fragment of its pathway. Arrows are two-way because the pipeline did not curate directions.

1. isochorismate pyruvate-lyase (salicylate-forming), EC 4.2.99.21
   pyruvate + salicylate <=> isochorismate(2-)  (intracellular)
   Genes: C380_22085
   KEGG R06602